Cell Envelope Biosynthesis in Methanosarcina acetivorans C2A
Subsystem of iMAC868 (jplfaria/play), a genome-scale metabolic model of Methanosarcina acetivorans C2A. It holds 10 reactions and 14 genes.
The model file names no subsystems; reactions are grouped by the subsystem or pathway that their identifiers have in BiGG, VMH, KEGG or MetaCyc, so a group may be only a fragment of its pathway.

1. glucose-1-phosphate thymidylyltransferase (G1PTT), EC 2.7.7.24
   DTTP C10H13N2O14P3 + D-Glucose 1-phosphate + H+ -> DTDPglucose + Diphosphate  (cytosol)
   Genes: MA_RS11325 or glmU or MA_RS19670

2. dTDPglucose 4,6-dehydratase (TDPGDH), EC 4.2.1.46
   DTDPglucose -> H2O + DTDP-4-dehydro-6-deoxy-D-glucose  (cytosol)
   Genes: MA_RS06165 or rfbB or rfbB or MA_RS23310

3. dTDP-4-dehydrorhamnose 3,5-epimerase (TDPDRE), EC 5.1.3.13
   DTDP-4-dehydro-6-deoxy-D-glucose -> DTDP-4-dehydro-6-deoxy-L-mannose  (cytosol)
   Genes: MA_RS09955 or rfbC

4. dTDP-4-dehydrorhamnose reductase (TDPDRR), EC 1.1.1.133
   DTDP-4-dehydro-6-deoxy-L-mannose + H+ + NADPH -> DTDP-L-rhamnose + NADP+  (cytosol)
   Genes: rfbD

5. UTP-glucose-1-phosphate uridylyltransferase (irreversible) (GALUi), EC 2.7.7.64, 2.7.7.9
   D-Glucose 1-phosphate + UTP C9H11N2O15P3 + H+ <-> UDPglucose + Diphosphate  (cytosol)
   Genes: galU

6. GDP-D-mannose dehydratase (GMAND), EC 4.2.1.47
   GDP-D-mannose -> H2O + GDP-4-dehydro-6-deoxy-D-mannose  (cytosol)
   Genes: gmd or gmd

7. glutamine-fructose-6-phosphate transaminase (GF6PTA), EC 2.6.1.16
   L-Glutamine + D-Fructose 6-phosphate -> D-Glucosamine 6-phosphate + L-Glutamate  (cytosol)
   Genes: glmS

8. phosphoglucosamine mutase (PGAMT), EC 5.4.2.10
   D-Glucosamine 6-phosphate -> D-Glucosamine 1-phosphate  (cytosol)
   Genes: glmM or glmM or glmM

9. glucosamine-1-phosphate N-acetyltransferase (G1PACT), EC 2.3.1.157, 2.3.1.4
   Acetyl-CoA + D-Glucosamine 1-phosphate -> N-Acetyl-D-glucosamine 1-phosphate + CoA + H+  (cytosol)
   Genes: glmU or glmU or MA_RS16430

10. UDP-N-acetylglucosamine diphosphorylase (UAGDP), EC 2.7.7.23
   UTP C9H11N2O15P3 + H+ + N-Acetyl-D-glucosamine 1-phosphate -> Diphosphate + UDP-N-acetyl-D-glucosamine  (cytosol)
   Genes: glmU or glmU or MA_RS16430

Genes: MA_RS06165, rfbB, MA_RS23310, glmU, MA_RS16430, MA_RS11325, MA_RS19670, MA_RS09955, rfbC, rfbD, galU, glmM, gmd, glmS